guanosine nucleotides degradation I in an organism or community that the file does not name
Subsystem of output_pathwaytools_UTI89 (PaulineGHG/aucomana), a genome-scale metabolic model of an organism or community that the file does not name. It holds 3 reactions and 9 genes.

1. UDP-sugar hydrolase (5'-nucleotidase)
   GMP + H2O → guanosine + phosphate  (cytosol)
   Genes: (UTI89_C4527) or (UTI89_C0508) or (UTI89_C4530)

2. hypothetical protein YeiK
   xanthosine + H2O → D-ribofuranose + xanthine  (cytosol)
   Genes: (UTI89_C0032) or (UTI89_C2436)

3. xanthine dehydrogenase, molybdenum binding subunit
   xanthine + H2O + NAD+ ⇌ urate + NADH + H+  (cytosol)
   Genes: (UTI89_C3252) or (UTI89_C3253) or (UTI89_C3251) or (UTI89_C3260)